# beta-Lactam resistance - Burkholderia pseudomallei NCTC 13179
KEGG pathway bpk01501
Organism: Burkholderia pseudomallei NCTC 13179 (Prokaryotes > Bacteria > Betaproteobacteria > Burkholderia)
Derived from the reference map by orthology, which does not show that the pathway is active here.
Class: Human Diseases > Drug resistance: antimicrobial

## Interactions and regulation (reference wiring, genes placed by orthology)
* BBK_3929 [ompU] activates beta-Lactam antibiotics.
* beta-Lactam antibiotics inhibits BBK_5087 [mrcA]/BBK_1701 [mrcA]/BBK_2863 [mrcA], mrdA, BBK_5870 [ftsI]/BBK_5891 [ftsI]/BBK_1887 [ftsI] and the complex of acrB + acrA/BBK_3294 [mexX] + oprM group (oprM, BBK_1813 [tolC], BBK_5815 [tolC], BBK_3292 [oprM], BBK_4676 [oprM]).
* beta-Lactam antibiotics indirectly activates BBK_1276 [ampG] and oppA group (oppA, oppB, oppC, BBK_4908 [oppD], BBK_4907 [oppF]).
* oppA group indirectly activates BBK_2529 [nagZ]/BBK_62 [nagZ].
* BBK_1276 [ampG] indirectly activates BBK_2529 [nagZ]/BBK_62 [nagZ].
* BBK_3295 [mexZ] represses expression of BBK_3294 [mexX] and acrB.
* BBK_4740 [blaOXA-42] inhibits beta-Lactam antibiotics.
* blaCTX-M-27 inhibits beta-Lactam antibiotics.

## Genes
* BBK_3929: gram-negative porin family protein [K08720]
* BBK_1276: major Facilitator Superfamily protein [K08218]
* BBK_2529: glycosyl hydrolase family 3 N terminal domain protein [K01207; EC 3.2.1.52]
* BBK_62: glycosyl hydrolase family 3 C-terminal domain protein [K01207; EC 3.2.1.52]
* oppA (BBK_4911): periplasmic oligopeptide-binding protein [K15580]
* oppB (BBK_4910): oligopeptide transport system permease protein oppB [K15581]
* oppC (BBK_4909): oligopeptide transport system permease protein oppC [K15582]
* BBK_4908: oligopeptide/dipeptide ABC transporter, ATP-binding, C-terminal domain protein [K15583]
* BBK_4907: oligopeptide/dipeptide ABC transporter, ATP-binding, C-terminal domain protein [K10823]
* blaCTX-M-27 (BBK_3489): beta-lactamase CTX-M-27 [K17836; EC 3.5.2.6]
* BBK_3295: bacterial regulatory s, tetR family protein [K18129]
* BBK_3294: efflux transporter, RND family, MFP subunit [K18094]
* acrB (BBK_3293): acriflavine resistance protein B [K18095]
* acrA (BBK_694): acriflavine resistance protein A [K03585]
* acrB (BBK_693): acriflavine resistance protein B [K18138]
* BBK_3292: efflux transporter, outer membrane factor (OMF) lipo, NodT family protein [K18139]
* oprM (BBK_5990): outer membrane protein oprM [K18139]
* oprM (BBK_691): outer membrane protein oprM [K18139]
* BBK_4676: efflux transporter, outer membrane factor (OMF) lipo, NodT family protein [K18139]
* BBK_1813: outer membrane efflux family protein [K12340]
* BBK_5815: outer membrane efflux family protein [K12340]
* BBK_5087: penicillin binding transpeptidase domain protein [K05366; EC 2.4.99.28, 3.4.16.4]
* BBK_1701: penicillin-binding, 1A family protein [K05366; EC 2.4.99.28, 3.4.16.4]
* BBK_2863: penicillin-binding, 1A family protein [K05366; EC 2.4.99.28, 3.4.16.4]
* mrdA (BBK_1288): penicillin-binding protein 2 [K05515; EC 3.4.16.4]
* BBK_5870: penicillin binding transpeptidase domain protein [K03587; EC 3.4.16.4]
* BBK_5891: penicillin binding transpeptidase domain protein [K03587; EC 3.4.16.4]
* BBK_1887: penicillin binding transpeptidase domain protein [K03587; EC 3.4.16.4]
* BBK_4740: penicillin binding transpeptidase domain protein [K19209; EC 3.5.2.6]
